De Novo Triacylglycerol Biosynthesis TG(18:3(6Z,9Z,12Z)/22:6(4Z,7Z,10Z,13Z,16Z,19Z)/22:5(7Z,10Z,13Z,16Z,19Z)) (PW158689)

Organism: Bos taurus
Category: Metabolic
Propagated by homology from PW025594

Reactions among these elements:
1. Dihydroxyacetone phosphate + NADH => Glycerol 3-phosphate + NAD; catalyst: Glycerol-3-phosphate dehydrogenase [NAD(+)], cytoplasmic (GPD1)
2. γ-Linolenoyl-CoA + Glycerol 3-phosphate => Coenzyme A + LysoPA(18:3(6Z,9Z,12Z)/0:0); catalyst: Glycerol-3-phosphate acyltransferase (GNPAT)
3. LysoPA(18:3(6Z,9Z,12Z)/0:0) + Docosahexaenoyl-CoA => Coenzyme A + PA(18:3(6Z,9Z,12Z)/22:6(4Z,7Z,10Z,13Z,16Z,19Z)); catalyst: 1-Acyl-sn-glycerol-3-phosphate acyltransferase (AGPAT1)
4. PA(18:3(6Z,9Z,12Z)/22:6(4Z,7Z,10Z,13Z,16Z,19Z)) + Water => DG(18:3(6Z,9Z,12Z)/22:6(4Z,7Z,10Z,13Z,16Z,19Z)/0:0) + Phosphate; catalyst: Phosphatidate phosphatase
5. DG(18:3(6Z,9Z,12Z)/22:6(4Z,7Z,10Z,13Z,16Z,19Z)/0:0) + Clupanodonoyl-CoA => TG(18:3(6Z,9Z,12Z)/22:6(4Z,7Z,10Z,13Z,16Z,19Z)/22:5(7Z,10Z,13Z,16Z,19Z)) + Coenzyme A; catalyst: Diacylglycerol O-acyltransferase

Proteins:
Glycerol-3-phosphate dehydrogenase [NAD(+)], cytoplasmic (GPD1, Q5EA88)

Metabolites:
Clupanodonoyl-CoA; Coenzyme A; DG(18:3(6Z,9Z,12Z)/22:6(4Z,7Z,10Z,13Z,16Z,19Z)/0:0); Dihydroxyacetone phosphate; Docosahexaenoyl-CoA; Glycerol 3-phosphate; Hydrogen Ion; LysoPA(18:3(6Z,9Z,12Z)/0:0); NAD; NADH; PA(18:3(6Z,9Z,12Z)/22:6(4Z,7Z,10Z,13Z,16Z,19Z)); Phosphate; TG(18:3(6Z,9Z,12Z)/22:6(4Z,7Z,10Z,13Z,16Z,19Z)/22:5(7Z,10Z,13Z,16Z,19Z)); Water; γ-Linolenoyl-CoA

Description:
A triglyceride (TG, triacylglycerol, TAG, or triacylglyceride) is an ester derived from glycerol and three fatty acids. Triglycerides are the main constituents of body fat in humans and other animals, as well as vegetable fat. They are also present in the blood to enable the bidirectional transference of adipose fat and blood glucose from the liver, and are a major component of human skin oils. (Wikipedia) De novo biosynthesis of triglycerides is also known as the phosphatidic acid pathway, and it is mainly associated with the liver and adipose tissue. All membrane-localized enzymes are coloured dark green in the image. First, dihydroxyacetone phosphate (or glycerone phosphate) from glycolysis is used by the cytosolic enzyme glycerol-3-phosphate dehydrogenase [NAD(+)] to synthesize sn-glycerol 3-phosphate. Second, the mitochondrial outer membrane enzyme glycerol-3-phosphate acyltransferase esterifies an acyl-group to the sn-1 position of sn-glycerol 3-phosphate to form 1-acyl-sn-glycerol 3-phosphate (lysophosphatidic acid or LPA). The next three steps are localized to the endoplasmic reticulum membrane. The enzyme 1-acyl-sn-glycerol-3-phosphate acyltransferase converts LPA into phosphatidic acid (1,2-diacyl-sn-glycerol 3-phosphate) by esterifying an acyl-group to the sn-2 position of the glycerol backbone. Next, magnesium-dependent phosphatidate phosphatase catalyzes the conversion of phosphatidic acid into diacylglycerol. Last, the enzyme diacylglycerol O-acyltransferase synthesizes triacylglycerol from diacylglycerol and a fatty acyl-CoA.